new_model_v2 (LewisLabUCSD/celegans_reconciliation): Vitamin B6 metabolism
Organism: an organism or community that the file does not name
16 reactions and 3 genes.

1. ATP:pyridoxamine 5-phosphotransferase (RC02493)
   ATP + Pyridoxamine -> ADP + H+ + Pyridoxamine 5-phosphate  (cytosol)
   Genes: F57C9.1

2. Pyridoxamine-5-phosphate:oxygen oxidoreductase (deaminating) (RC00277)
   H2O + O2 + Pyridoxamine 5-phosphate -> Hydrogen peroxide + Ammonium + Pyridoxal 5-phosphate  (cytosol)
   Genes: F57B9.1

3. pyridoxal phosphate demand (DMN0001)
   Pyridoxal 5-phosphate ->  (cytosol)
   Genes: NA

4. ATP:pyridoxine 5-phosphotransferase (RC01909)
   ATP + Pyridoxine -> ADP + H+ + Pyridoxine 5-phosphate  (cytosol)
   Genes: F57C9.1

5. Pyridoxine 5-phosphate:oxygen oxidoreductase (RC00278)
   O2 + Pyridoxine 5-phosphate -> Hydrogen peroxide + Pyridoxal 5-phosphate  (cytosol)
   Genes: F57B9.1

6. Pyridoxamine:oxygen oxidoreductase (deaminating) (RC01710)
   H2O + O2 + Pyridoxamine -> Hydrogen peroxide + Ammonium + Pyridoxal  (cytosol)
   Genes: F57B9.1

7. ATP:pyridoxal 5-phosphotransferase (RC00174)
   ATP + Pyridoxal -> ADP + H+ + Pyridoxal 5-phosphate  (cytosol)
   Genes: F57C9.1

8. pyridoxal kinase (PYRIDOXKIN_RXN_c), EC 2.7.1.35
   ATP + Pyridoxal -> ADP + H+ + Pyridoxal 5-phosphate  (cytosol)
   Genes: F57C9.1
   Note: proteins: MONOMER909-4561

9. Pyridoxine:oxygen oxidoreductase (deaminating) (RC01711)
   O2 + Pyridoxine -> Hydrogen peroxide + Pyridoxal  (cytosol)
   Genes: F57B9.1

10. PNKIN_RXN_m, EC 2.7.1.-
   ATP + Pyridoxine -> H+ + ADP + Pyridoxine 5-phosphate  (mitochondrion)
   Genes: F57C9.1
   Note: proteins: MONOMER909-4561

11. pyridoxal 5′-phosphate synthase (PNPOXI_RXN_m), EC 1.4.3.5
   O2 + Pyridoxine 5-phosphate -> Hydrogen peroxide + Pyridoxal 5-phosphate  (mitochondrion)
   Genes: F57B9.1
   Note: proteins: F57B9.1

12. PNKIN_RXN_c, EC 2.7.1.-
   ATP + Pyridoxine -> ADP + H+ + Pyridoxine 5-phosphate  (cytosol)
   Genes: F57C9.1
   Note: proteins: MONOMER909-4561

13. pyridoxal kinase (PYRIDOXKIN_RXN_m), EC 2.7.1.35
   ATP + Pyridoxal -> H+ + ADP + Pyridoxal 5-phosphate  (mitochondrion)
   Genes: F57C9.1
   Note: proteins: MONOMER909-4561

14. PYRAMKIN_RXN_c, EC 2.7.1.35
   ATP + Pyridoxamine -> ADP + H+ + Pyridoxamine 5-phosphate  (cytosol)
   Genes: F57C9.1
   Note: proteins: MONOMER909-4561

15. PYRAMKIN_RXN_m, EC 2.7.1.35
   ATP + Pyridoxamine -> H+ + ADP + Pyridoxamine 5-phosphate  (mitochondrion)
   Genes: F57C9.1
   Note: proteins: MONOMER909-4561

16. pyridoxal 5′-phosphate synthase (PMPOXI_RXN_m), EC 1.4.3.5
   H2O + O2 + Pyridoxamine 5-phosphate -> H+ + Hydrogen peroxide + Pyridoxal 5-phosphate + ammonia  (mitochondrion)
   Genes: F57B9.1
   Note: proteins: F57B9.1

Genes: F57C9.1, F57B9.1, NA